AGORA2 Lactobacillus gasseri CECT 5714: Transport, extracellular
Organism: Lactobacillus gasseri CECT 5714
143 reactions and 92 genes.
Reactions are grouped by the subsystem they have in other AGORA2 strains.

1. 1,2 diacylglycerol transport (extracellular to cytoplasm, n-C18:0) (12DGR180ti)
   1,2-Diacyl-sn-glycerol (dioctadecanoyl, n-C18:0) [extracellular] → 1,2-Diacyl-sn-glycerol (dioctadecanoyl, n-C18:0) [cytoplasm]

2. 2-Demethylmenaquinone 8 uptake via ABC transporter (2DMMQ8abc)
   2-Demethylmenaquinone 8 [extracellular] + ATP [cytoplasm] + H2O [cytoplasm] → 2-Demethylmenaquinone 8 [cytoplasm] + ADP [cytoplasm] + H+ [cytoplasm] + phosphate [cytoplasm]

3. Acetaldehyde Reversible Transport (ACALDt)
   Acetaldehyde [extracellular] ⇌ Acetaldehyde [cytoplasm]

4. N-Acetyl-D-glucosamine transport via PEP:Pyr PTS (ACGApts), EC 2.7.1.69
   N-acetyl-D-glucosamine [extracellular] + Phosphoenolpyruvate [cytoplasm] → N-acetyl-D-glucosamine 6-phosphate(2-) [cytoplasm] + Pyruvate [cytoplasm]
   Genes: A131_RS06220 and unknown gene and A131_RS04405 and A131_RS06220

5. acetate transporter (ACtr)
   Acetate [extracellular] ⇌ Acetate [cytoplasm]

6. Adenosylcobalamin transport via ABC system (ADOCBLabc)
   Adenosylcobalamin [extracellular] + ATP [cytoplasm] + H2O [cytoplasm] → Adenosylcobalamin [cytoplasm] + ADP [cytoplasm] + H+ [cytoplasm] + phosphate [cytoplasm]

7. 2-oxoglutarate reversible transport via symport (AKGt2r)
   2-Oxoglutarate [extracellular] + H+ [extracellular] ⇌ 2-Oxoglutarate [cytoplasm] + H+ [cytoplasm]
   Genes: A131_RS06820

8. L-alanyl-L-aspartate transport via ABC system (ALAASPabc)
   L-alanyl-L-aspartate [extracellular] + ATP [cytoplasm] + H2O [cytoplasm] → ADP [cytoplasm] + L-alanyl-L-aspartate [cytoplasm] + H+ [cytoplasm] + phosphate [cytoplasm]
   Genes: A131_RS01960 or A131_RS01950 or A131_RS01965 or A131_RS02190 or A131_RS01940 or A131_RS08965 or A131_RS01945

9. L-alanyl-L-glutamine transport via ABC system (ALAGLNabc)
   L-alanyl-L-glutamine [extracellular] + ATP [cytoplasm] + H2O [cytoplasm] → ADP [cytoplasm] + L-alanyl-L-glutamine [cytoplasm] + H+ [cytoplasm] + phosphate [cytoplasm]
   Genes: A131_RS01960 or A131_RS01950 or A131_RS01965 or A131_RS01945 or A131_RS08965 or A131_RS01940 or A131_RS02190

10. L-alanyl-L-glutamate transport via ABC system (ALAGLUabc)
   L-alanyl-L-glutamate [extracellular] + ATP [cytoplasm] + H2O [cytoplasm] → ADP [cytoplasm] + L-alanyl-L-glutamate [cytoplasm] + H+ [cytoplasm] + phosphate [cytoplasm]
   Genes: A131_RS01960 or A131_RS01950 or A131_RS01965 or A131_RS08965 or A131_RS01945 or A131_RS01940 or A131_RS02190

11. L-alanylglycine transport via ABC system (ALAGLYabc)
   L-alanylglycine [extracellular] + ATP [cytoplasm] + H2O [cytoplasm] → ADP [cytoplasm] + L-alanylglycine [cytoplasm] + H+ [cytoplasm] + phosphate [cytoplasm]
   Genes: A131_RS01960 or A131_RS01950 or A131_RS01965 or A131_RS02190 or A131_RS01940 or A131_RS08965 or A131_RS01945

12. L-alanyl-L-histidine transport via ABC system (ALAHISabc)
   L-alanyl-L-histidine [extracellular] + ATP [cytoplasm] + H2O [cytoplasm] → ADP [cytoplasm] + L-alanyl-L-histidine [cytoplasm] + H+ [cytoplasm] + phosphate [cytoplasm]
   Genes: A131_RS01960 or A131_RS01950 or A131_RS01965 or A131_RS08965 or A131_RS01945 or A131_RS01940 or A131_RS02190

13. L-alanyl-L-leucine transport via ABC system (ALALEUabc)
   L-alanyl-L-leucine [extracellular] + ATP [cytoplasm] + H2O [cytoplasm] → ADP [cytoplasm] + L-alanyl-L-leucine [cytoplasm] + H+ [cytoplasm] + phosphate [cytoplasm]
   Genes: A131_RS01960 or A131_RS01950 or A131_RS01965 or A131_RS01945 or A131_RS08965 or A131_RS01940 or A131_RS02190

14. L-alanyl-L-threonine transport via ABC system (ALATHRabc)
   L-alanyl-L-threonine [extracellular] + ATP [cytoplasm] + H2O [cytoplasm] → ADP [cytoplasm] + L-alanyl-L-threonine [cytoplasm] + H+ [cytoplasm] + phosphate [cytoplasm]
   Genes: A131_RS01960 or A131_RS01950 or A131_RS01965 or A131_RS02190 or A131_RS01945 or A131_RS08965 or A131_RS01940

15. L-Alanine Reversible Transport via Proton Symport (ALAt2r)
   L-alanine [extracellular] + H+ [extracellular] ⇌ L-alanine [cytoplasm] + H+ [cytoplasm]

16. arbutin transport via PEP:Pyr PTS (ARBTpts)
   Arbutin [extracellular] + Phosphoenolpyruvate [cytoplasm] → Arbutin 6-phosphate [cytoplasm] + Pyruvate [cytoplasm]
   Genes: (A131_RS09060 or A131_RS08275) and unknown gene and (A131_RS09060 or A131_RS08275) and (A131_RS09060 or A131_RS08275) and A131_RS04405

17. L-arabinose transport via ABC system (ARBabc), EC 3.6.3.17
   L-arabinose [extracellular] + ATP [cytoplasm] + H2O [cytoplasm] → ADP [cytoplasm] + L-arabinose [cytoplasm] + H+ [cytoplasm] + phosphate [cytoplasm]
   Genes: A131_RS04105

18. L arginine transport in via proton symport (ARGt2)
   L-arginine [extracellular] + H+ [extracellular] → L-arginine [cytoplasm] + H+ [cytoplasm]

19. Y+Lat2 Utilized Transport (r1667)
   L-arginine [extracellular] + Ornithine [cytoplasm] ⇌ L-arginine [cytoplasm] + Ornithine [extracellular]
   Genes: A131_RS02735

20. L-asparagine reversible transport via proton symport (ASNt2r)
   L-asparagine [extracellular] + H+ [extracellular] ⇌ L-asparagine [cytoplasm] + H+ [cytoplasm]

21. L-aspartate reversible transport via proton symport (ASPt2r)
   L-aspartate [extracellular] + H+ [extracellular] ⇌ L-aspartate [cytoplasm] + H+ [cytoplasm]

22. Bile acid transport, cholate (BIACt1)
   Cholate [extracellular] + H+ [extracellular] ⇌ Cholate [cytoplasm] + H+ [cytoplasm]

23. Bile acid transport, chenodeoxycholate (BIACt2)
   chenodeoxycholate [extracellular] + H+ [extracellular] ⇌ chenodeoxycholate [cytoplasm] + H+ [cytoplasm]

24. Biotin transport via ABC system (BTNabc)
   ATP [cytoplasm] + Biotin [extracellular] + H2O [cytoplasm] → ADP [cytoplasm] + Biotin [cytoplasm] + H+ [cytoplasm] + phosphate [cytoplasm]

25. Calcium transport via proton antiport, irreversible (CAt4i)
   calcium(2+) [extracellular] + H+ [cytoplasm] → calcium(2+) [cytoplasm] + H+ [extracellular]

26. cadmium transport out via ABC system (CD2abc1), EC 3.6.3.3, 3.6.3.46
   ATP [cytoplasm] + Cadmium [cytoplasm] + H2O [cytoplasm] → ADP [cytoplasm] + Cadmium [extracellular] + H+ [cytoplasm] + phosphate [cytoplasm]
   Genes: A131_RS00970 or A131_RS05700 or A131_RS08735

27. cadmium transport out via antiport, reversible (CD2t6r)
   Cadmium [cytoplasm] + H+ [extracellular] + potassium [extracellular] ⇌ Cadmium [extracellular] + H+ [cytoplasm] + potassium [cytoplasm]
   Genes: A131_RS03560

28. potassium transport via uniport reversible (facilitated diffusion) (Kt1r)
   potassium [extracellular] ⇌ potassium [cytoplasm]

29. Zinc transport out via antiport (ZN2t4)
   H+ [extracellular] + potassium [extracellular] + Zinc [cytoplasm] ⇌ H+ [cytoplasm] + potassium [cytoplasm] + Zinc [extracellular]
   Genes: A131_RS03560

30. zinc transport via ABC system (ZNabc), EC 3.6.3.5
   ATP [cytoplasm] + H2O [cytoplasm] + Zinc [extracellular] → ADP [cytoplasm] + H+ [cytoplasm] + phosphate [cytoplasm] + Zinc [cytoplasm]
   Genes: A131_RS06070 and A131_RS06065 and (A131_RS06060 or A131_RS07840)

31. cellobiose transport via PEPPyr PTS (CELBpts)
   cellobiose [extracellular] + Phosphoenolpyruvate [cytoplasm] → 6-Phospho-beta-D-glucosyl-(1,4)-D-glucose [cytoplasm] + Pyruvate [cytoplasm]
   Genes: ((A131_RS08810 or A131_RS04220 or A131_RS06525 or A131_RS02650 or A131_RS06280 or A131_RS04745) and A131_RS06550) or A131_RS04225

32. L-cysteinylglycine transport via ABC system (CGLYabc)
   ATP [cytoplasm] + L-cysteinylglycine [extracellular] + H2O [cytoplasm] → ADP [cytoplasm] + L-cysteinylglycine [cytoplasm] + H+ [cytoplasm] + phosphate [cytoplasm]
   Genes: A131_RS01960 or A131_RS01950 or A131_RS01965 or A131_RS08965 or A131_RS01945 or A131_RS01940 or A131_RS02190

33. CO2 Transporter via Diffusion (CO2t)
   CO2 [extracellular] ⇌ CO2 [cytoplasm]

34. cobalt transport in/out via permease (no H+) (COBALTt5)
   Co2+ [cytoplasm] ⇌ Co2+ [extracellular]
   Genes: A131_RS05545 or A131_RS05425

35. L-cysteine reversible transport via proton symport (CYSt2r)
   L-cysteine [extracellular] + H+ [extracellular] ⇌ L-cysteine [cytoplasm] + H+ [cytoplasm]

36. D-Alanine Transport via Proton Symport (DALAt2r)
   D-alanine [extracellular] + H+ [extracellular] ⇌ D-alanine [cytoplasm] + H+ [cytoplasm]
   Genes: A131_RS06875 or A131_RS08945 or (unknown gene and (A131_RS08945 or A131_RS06875))

37. M-diaminopimelic acid ABC transport (DAPabc)
   meso-2,6-Diaminoheptanedioate [extracellular] + ATP [cytoplasm] + H2O [cytoplasm] → meso-2,6-Diaminoheptanedioate [cytoplasm] + ADP [cytoplasm] + H+ [cytoplasm] + phosphate [cytoplasm]

38. Deoxycholate exporter (DCAT)
   deoxycholic acid [cytoplasm] + H+ [cytoplasm] ⇌ deoxycholic acid [extracellular] + H+ [extracellular]

39. Dextrin uptake via ABC transporter (DEXTRINabc)
   ATP [cytoplasm] + Dextrin [extracellular] + H2O [cytoplasm] → ADP [cytoplasm] + Dextrin [cytoplasm] + H+ [cytoplasm] + phosphate [cytoplasm]

40. Deoxyribose transport via ABC system (DRIBabc)
   ATP [cytoplasm] + 2-deoxy-D-ribose [extracellular] + H2O [cytoplasm] → ADP [cytoplasm] + 2-deoxy-D-ribose [cytoplasm] + H+ [cytoplasm] + phosphate [cytoplasm]
   Genes: A131_RS00390 and unknown genes

41. d_Serine transport via proton symport (DSERt2r)
   H+ [extracellular] + D-serine [extracellular] ⇌ H+ [cytoplasm] + D-serine [cytoplasm]
   Genes: A131_RS06875 or A131_RS08945

42. D-Lactate Transport via Proton Symport (D_LACt2)
   H+ [extracellular] + D-lactate [extracellular] ⇌ H+ [cytoplasm] + D-lactate [cytoplasm]

43. ethanol reversible transport via proton symport (ETOHt2r)
   Ethanol [extracellular] + H+ [extracellular] ⇌ Ethanol [cytoplasm] + H+ [cytoplasm]

44. iron (III) transport via ABC system (FE3abc), EC 3.6.3.30
   ATP [cytoplasm] + Fe3+ [extracellular] + H2O [cytoplasm] → ADP [cytoplasm] + Fe3+ [cytoplasm] + H+ [cytoplasm] + phosphate [cytoplasm]

45. Folate transport via ECF transporter (FOLabc)
   ATP [cytoplasm] + Folate [extracellular] + H2O [cytoplasm] → ADP [cytoplasm] + Folate [cytoplasm] + H+ [cytoplasm] + phosphate [cytoplasm]

46. formate transport via diffusion (FORt)
   Formate [extracellular] ⇌ Formate [cytoplasm]

47. D-fructose transport via PEP:Pyr PTS (FRUpts)
   D-Fructose [extracellular] + Phosphoenolpyruvate [cytoplasm] → D-Fructose 1-phosphate [cytoplasm] + Pyruvate [cytoplasm]
   Genes: A131_RS06040 and A131_RS06040 and A131_RS04405 and A131_RS06040 and unknown gene

48. Transport of D-Fructose via Uniport (FRUt1r)
   D-Fructose [extracellular] ⇌ D-Fructose [cytoplasm]

49. Galactitol transport via PEP:Pyr PTS (GALTpts)
   galactitol [extracellular] + Phosphoenolpyruvate [cytoplasm] → Galactitol 1-phosphate [cytoplasm] + Pyruvate [cytoplasm]
   Genes: unknown genes and (A131_RS08690 or A131_RS09230 or A131_RS08685) and unknown gene and A131_RS04405

50. D-galactose transport via ABC system (GALabc), EC 3.6.3.17
   ATP [cytoplasm] + D-Galactose [extracellular] + H2O [cytoplasm] → ADP [cytoplasm] + D-Galactose [cytoplasm] + H+ [cytoplasm] + phosphate [cytoplasm]

51. D-glucosamine transport via PEP:Pyr PTS (GAMpts)
   D-Glucosamine [extracellular] + Phosphoenolpyruvate [cytoplasm] → D-Glucosamine 6-phosphate [cytoplasm] + Pyruvate [cytoplasm]
   Genes: unknown gene and A131_RS04405

52. D-glucose transport via ABC system (GLCabc), EC 3.6.3.17
   ATP [cytoplasm] + D-glucose [extracellular] + H2O [cytoplasm] → ADP [cytoplasm] + D-glucose [cytoplasm] + H+ [cytoplasm] + phosphate [cytoplasm]
   Genes: A131_RS04105

53. D-glucose transport via PEP:Pyr PTS (GLCpts)
   D-glucose [extracellular] + Phosphoenolpyruvate [cytoplasm] → D-Glucose 6-phosphate [cytoplasm] + Pyruvate [cytoplasm]
   Genes: unknown genes and A131_RS04405 and unknown gene

54. L-glutamine transport via ABC system (GLNabc), EC 3.6.3.21
   ATP [cytoplasm] + L-glutamine [extracellular] + H2O [cytoplasm] → ADP [cytoplasm] + L-glutamine [cytoplasm] + H+ [cytoplasm] + phosphate [cytoplasm]
   Genes: unknown gene and A131_RS02840 and (A131_RS02860 or A131_RS02850)

55. L-glutamate transport via proton symport, reversible (GLUt2r)
   L-glutamate [extracellular] + H+ [extracellular] ⇌ L-glutamate [cytoplasm] + H+ [cytoplasm]

56. Glycyl-L-asparagine transport via ABC system (GLYASNabc)
   ATP [cytoplasm] + Glycyl-L-asparagine [extracellular] + H2O [cytoplasm] → ADP [cytoplasm] + Glycyl-L-asparagine [cytoplasm] + H+ [cytoplasm] + phosphate [cytoplasm]
   Genes: A131_RS01960 or A131_RS01950 or A131_RS01965 or A131_RS02190 or A131_RS08965 or A131_RS01945 or A131_RS01940

57. Glycyl-L-aspartate transport via ABC system (GLYASPabc)
   ATP [cytoplasm] + Glycyl-L-aspartate [extracellular] + H2O [cytoplasm] → ADP [cytoplasm] + Glycyl-L-aspartate [cytoplasm] + H+ [cytoplasm] + phosphate [cytoplasm]
   Genes: A131_RS01960 or A131_RS01950 or A131_RS01965 or A131_RS02190 or A131_RS01940 or A131_RS01945 or A131_RS08965

58. Glycine betaine transport via ABC system (GLYBabc)
   ATP [cytoplasm] + glycine betaine [extracellular] + H2O [cytoplasm] → ADP [cytoplasm] + glycine betaine [cytoplasm] + H+ [cytoplasm] + phosphate [cytoplasm]
   Genes: A131_RS02600 or A131_RS02595

59. sn-Glycerol 3-phosphate transport via ABC system (GLYC3Pabc), EC 3.6.3.20
   ATP [cytoplasm] + Glycerol 3-phosphate [extracellular] + H2O [cytoplasm] → ADP [cytoplasm] + Glycerol 3-phosphate [cytoplasm] + H+ [cytoplasm] + phosphate [cytoplasm]
   Genes: A131_RS05895 or A131_RS08145 or A131_RS08155

60. Gly-Cys ABC transporter (GLYCYSabc)
   ATP [cytoplasm] + Gly-Cys [extracellular] + H2O [cytoplasm] → ADP [cytoplasm] + Gly-Cys [cytoplasm] + H+ [cytoplasm] + phosphate [cytoplasm]
   Genes: A131_RS01960 or A131_RS01950 or A131_RS01965 or A131_RS02190 or A131_RS01940 or A131_RS08965 or A131_RS01945

61. Glycerol Transport via Channel (GLYCt)
   Glycerol [cytoplasm] ⇌ Glycerol [extracellular]
   Genes: A131_RS06690

62. Glycyl-L-glutamine transport via ABC system (GLYGLNabc)
   ATP [cytoplasm] + Glycyl-L-glutamine [extracellular] + H2O [cytoplasm] → ADP [cytoplasm] + Glycyl-L-glutamine [cytoplasm] + H+ [cytoplasm] + phosphate [cytoplasm]
   Genes: A131_RS01960 or A131_RS01950 or A131_RS01965 or A131_RS01945 or A131_RS08965 or A131_RS01940 or A131_RS02190

63. Glycyl-L-glutamate transport via ABC system (GLYGLUabc)
   ATP [cytoplasm] + Glycyl-L-glutamate [extracellular] + H2O [cytoplasm] → ADP [cytoplasm] + Glycyl-L-glutamate [cytoplasm] + H+ [cytoplasm] + phosphate [cytoplasm]
   Genes: A131_RS01960 or A131_RS01950 or A131_RS01965 or A131_RS02190 or A131_RS01945 or A131_RS08965 or A131_RS01940

64. Transport of Glycylleucine by the Apical Pept1 Amino Acid Transporters (GLYLEUPEPT1tc)
   Glycylleucine [extracellular] + H+ [extracellular] → Glycylleucine [cytoplasm] + H+ [cytoplasm]
   Genes: A131_RS01960 or A131_RS01950 or A131_RS01965 or A131_RS01940 or A131_RS08965 or A131_RS01945 or A131_RS02190

65. Glycyl-L-methionine transport via ABC system (GLYMETabc)
   ATP [cytoplasm] + Glycyl-L-methionine [extracellular] + H2O [cytoplasm] → ADP [cytoplasm] + Glycyl-L-methionine [cytoplasm] + H+ [cytoplasm] + phosphate [cytoplasm]
   Genes: A131_RS01960 or A131_RS01950 or A131_RS01965 or A131_RS02190 or A131_RS01940 or A131_RS08965 or A131_RS01945

66. Glycyl-L-phenylalanine transport via ABC system (GLYPHEabc)
   ATP [cytoplasm] + Glycylphenylalanine [extracellular] + H2O [cytoplasm] → ADP [cytoplasm] + Glycylphenylalanine [cytoplasm] + H+ [cytoplasm] + phosphate [cytoplasm]
   Genes: A131_RS01960 or A131_RS01950 or A131_RS01965 or A131_RS02190 or A131_RS08965 or A131_RS01945 or A131_RS01940

67. Glycyl-L-proline transport via ABC system (GLYPROabc)
   ATP [cytoplasm] + Glycylproline [extracellular] + H2O [cytoplasm] → ADP [cytoplasm] + Glycylproline [cytoplasm] + H+ [cytoplasm] + phosphate [cytoplasm]
   Genes: A131_RS01960 or A131_RS01950 or A131_RS01965 or A131_RS01945 or A131_RS08965 or A131_RS01940 or A131_RS02190

68. Glycyl-L-tyrosine transport via ABC system (GLYTYRabc)
   ATP [cytoplasm] + Glycyl-L-tyrosine [extracellular] + H2O [cytoplasm] → ADP [cytoplasm] + Glycyl-L-tyrosine [cytoplasm] + H+ [cytoplasm] + phosphate [cytoplasm]
   Genes: A131_RS01960 or A131_RS01950 or A131_RS01965 or A131_RS02190 or A131_RS01940 or A131_RS08965 or A131_RS01945

69. Glycine Reversible Transport via Proton Symport (GLYt2r)
   Glycine [extracellular] + H+ [extracellular] ⇌ Glycine [cytoplasm] + H+ [cytoplasm]
   Genes: A131_RS06875 or A131_RS08945

70. guanine transport in via proton symport (GUAt2)
   Guanine [extracellular] + H+ [extracellular] → Guanine [cytoplasm] + H+ [cytoplasm]

71. H2O Transport via Diffusion (H2Ot)
   H2O [extracellular] ⇌ H2O [cytoplasm]

72. Heme transport via ABC system (HEMEti), EC 3.6.3.41
   ATP [cytoplasm] + H2O [cytoplasm] + Protoheme [extracellular] → ADP [cytoplasm] + H+ [cytoplasm] + Protoheme [cytoplasm] + phosphate [cytoplasm]

73. Mercury (Hg+2) ABC transporter (HG2abc)
   ATP [cytoplasm] + H2O [cytoplasm] + Hg2+ [cytoplasm] → ADP [cytoplasm] + H+ [cytoplasm] + Hg2+ [extracellular] + phosphate [cytoplasm]
   Genes: A131_RS05700 or A131_RS08735 or A131_RS00970

74. L-histidine reversible transport via proton symport (HISt2r)
   H+ [extracellular] + L-histidine [extracellular] ⇌ H+ [cytoplasm] + L-histidine [cytoplasm]

75. Hypoxanthine Transport (HYXNt)
   Hypoxanthine [extracellular] ⇌ Hypoxanthine [cytoplasm]
   Genes: A131_RS05775 or A131_RS05760 or A131_RS05750

76. L-isoleucine reversible transport via proton symport (ILEt2r)
   H+ [extracellular] + L-isoleucine [extracellular] ⇌ H+ [cytoplasm] + L-isoleucine [cytoplasm]
   Genes: A131_RS08885 or A131_RS01120

77. inosine transport in via proton symport, irreversible (INSt2i)
   H+ [extracellular] + Inosine [extracellular] → H+ [cytoplasm] + Inosine [cytoplasm]

78. Lactose transport via PEP:Pyr PTS (LACpts), EC 2.8.3.1
   Lactose [extracellular] + Phosphoenolpyruvate [cytoplasm] → Lactose 6-phosphate [cytoplasm] + Pyruvate [cytoplasm]
   Genes: A131_RS06795 or A131_RS03490 or A131_RS06790 or A131_RS03495 or A131_RS03490 or A131_RS06795

79. Lithocholate exporter (LCAT)
   lithocholate [cytoplasm] + H+ [cytoplasm] ⇌ lithocholate [extracellular] + H+ [extracellular]

80. L-leucine reversible transport via proton symport (LEUt2r)
   H+ [extracellular] + L-leucine [extracellular] ⇌ H+ [cytoplasm] + L-leucine [cytoplasm]
   Genes: A131_RS08885 or A131_RS01120

81. L-lysine transport via ABC system (LYSabc), EC 3.6.3.21
   ATP [cytoplasm] + H2O [cytoplasm] + L-lysine [extracellular] → ADP [cytoplasm] + H+ [cytoplasm] + L-lysine [cytoplasm] + phosphate [cytoplasm]

82. L-Lactate Reversible Transport via Proton Symport (L_LACt2r)
   H+ [extracellular] + L-lactate [extracellular] ⇌ H+ [cytoplasm] + L-lactate [cytoplasm]
   Genes: A131_RS06075

83. na1[c]/malate symporter (MALNAt)
   L-malate [extracellular] + Sodium [extracellular] ⇌ L-malate [cytoplasm] + Sodium [cytoplasm]
   Genes: A131_RS06820

84. L-malate reversible transport via proton symport (MALt2r)
   H+ [extracellular] + L-malate [extracellular] ⇌ H+ [cytoplasm] + L-malate [cytoplasm]
   Genes: A131_RS06820

85. maltohexaose transport via ABC system (MALTHXabc)
   ATP [cytoplasm] + H2O [cytoplasm] + Maltohexaose [extracellular] → ADP [cytoplasm] + H+ [cytoplasm] + Maltohexaose [cytoplasm] + phosphate [cytoplasm]
   Genes: A131_RS04095 or A131_RS04090 or A131_RS04100

86. Maltotriose transport via ABC system (MALTTRabc), EC 3.6.3
   ATP [cytoplasm] + H2O [cytoplasm] + maltotriose [extracellular] → ADP [cytoplasm] + H+ [cytoplasm] + maltotriose [cytoplasm] + phosphate [cytoplasm]
   Genes: A131_RS04090 and unknown gene and A131_RS04095 and A131_RS04100

87. maltose transport via ABC system (MALTabc), EC 3.6.3.19
   ATP [cytoplasm] + H2O [cytoplasm] + Maltose [extracellular] → ADP [cytoplasm] + H+ [cytoplasm] + Maltose [cytoplasm] + phosphate [cytoplasm]
   Genes: A131_RS04105 or (A131_RS04090 and A131_RS04100 and A131_RS04095)

88. maltose transport via PEP:Pyr PTS (MALTpts)
   Maltose [extracellular] + Phosphoenolpyruvate [cytoplasm] → Maltose 6-phosphate [cytoplasm] + Pyruvate [cytoplasm]
   Genes: A131_RS04405 and unknown genes

89. mannotriose transport via ABC transporter (MANTRabc)
   ATP [cytoplasm] + H2O [cytoplasm] + mannotriose (beta-1,4) [extracellular] → ADP [cytoplasm] + H+ [cytoplasm] + mannotriose (beta-1,4) [cytoplasm] + phosphate [cytoplasm]

90. mannose transport via ABC transporter (MANabc)
   ATP [cytoplasm] + H2O [cytoplasm] + D-Mannose [extracellular] → ADP [cytoplasm] + H+ [cytoplasm] + D-Mannose [cytoplasm] + phosphate [cytoplasm]

91. D-mannose transport via PEP:Pyr PTS (MANpts)
   D-Mannose [extracellular] + Phosphoenolpyruvate [cytoplasm] → D-Mannose 6-phosphate [cytoplasm] + Pyruvate [cytoplasm]
   Genes: A131_RS08465 or (unknown gene and (A131_RS08475 or A131_RS02910 or A131_RS05815) and (A131_RS08475 or A131_RS08500 or A131_RS05815) and A131_RS08470 and A131_RS04405)

92. L-methionyl-L-alanine transport via ABC system (METALAabc)
   ATP [cytoplasm] + H2O [cytoplasm] + L-methionyl-L-alanine [extracellular] → ADP [cytoplasm] + H+ [cytoplasm] + L-methionyl-L-alanine [cytoplasm] + phosphate [cytoplasm]
   Genes: A131_RS01960 or A131_RS01950 or A131_RS01965 or A131_RS01940 or A131_RS01945 or A131_RS08965 or A131_RS02190

93. D-methionine transport via ABC system (METDabc)
   ATP [cytoplasm] + H2O [cytoplasm] + D-Methionine [extracellular] → ADP [cytoplasm] + H+ [cytoplasm] + D-Methionine [cytoplasm] + phosphate [cytoplasm]
   Genes: A131_RS01610 and A131_RS01620 and unknown gene

94. L-methionine S-oxide transport via ABC system (METSOX1abc)
   ATP [cytoplasm] + H2O [cytoplasm] + L-Methionine Sulfoxide [extracellular] → ADP [cytoplasm] + H+ [cytoplasm] + L-Methionine Sulfoxide [cytoplasm] + phosphate [cytoplasm]
   Genes: A131_RS01610 and A131_RS01620 and unknown gene

95. L-methionine R-oxide transport via ABC system (METSOX2abc)
   ATP [cytoplasm] + H2O [cytoplasm] + L-methionine-R-sulfoxide [extracellular] → ADP [cytoplasm] + H+ [cytoplasm] + L-methionine-R-sulfoxide [cytoplasm] + phosphate [cytoplasm]
   Genes: A131_RS01620 and A131_RS01610 and unknown gene

96. L-methionine transport via ABC system (METabc)
   ATP [cytoplasm] + H2O [cytoplasm] + L-methionine [extracellular] → ADP [cytoplasm] + H+ [cytoplasm] + L-methionine [cytoplasm] + phosphate [cytoplasm]
   Genes: unknown gene and A131_RS01620 and A131_RS01610

97. Menaquinone secretion (menaquinone 7) (MK7te)
   Menaquinone 7 [extracellular] → Menaquinone 7 [cytoplasm]

98. mannitol transport via PEP:Pyr PTS (MNLpts)
   D-Mannitol [extracellular] + Phosphoenolpyruvate [cytoplasm] → D-Mannitol 1-phosphate [cytoplasm] + Pyruvate [cytoplasm]
   Genes: unknown genes and A131_RS04405

99. manganese transport in via proton symport (MNt2)
   H+ [extracellular] + Mn2+ [extracellular] → H+ [cytoplasm] + Mn2+ [cytoplasm]

100. Nicotinic acid transport by proton symport reversible (NACt2r)
   H+ [cytoplasm] + Nicotinate [cytoplasm] ⇌ H+ [extracellular] + Nicotinate [extracellular]

101. sodium transport out via proton antiport (NAt3)
   H+ [extracellular] + Sodium [cytoplasm] → H+ [cytoplasm] + Sodium [extracellular]
   Genes: A131_RS06400 or A131_RS08730 or (WP_003646869.1 and (A131_RS08730 or A131_RS06400))

102. Transport of Ammonium ion (NH4tb), EC 3.2.1.18
   Ammonium [extracellular] ⇌ Ammonium [cytoplasm]

103. NMN permease (NMNP)
   NMN [extracellular] → NMN [cytoplasm]

104. O2 transport in via diffusion (O2t5i)
   O2 [extracellular] → O2 [cytoplasm]

105. Lead (Pb+2) ABC transporter (PBt)
   ATP [cytoplasm] + H2O [cytoplasm] + Lead [cytoplasm] → ADP [cytoplasm] + H+ [cytoplasm] + Lead [extracellular] + phosphate [cytoplasm]
   Genes: A131_RS00970 or A131_RS05700 or A131_RS08735

106. L-phenylalanine reversible transport via proton symport (PHEt2r)
   H+ [extracellular] + L-phenylalanine [extracellular] ⇌ H+ [cytoplasm] + L-phenylalanine [cytoplasm]

107. phosphate transport via ABC system (PIabc), EC 3.6.3.27
   ATP [cytoplasm] + H2O [cytoplasm] + phosphate [extracellular] → ADP [cytoplasm] + H+ [cytoplasm] + 2 phosphate [cytoplasm]
   Genes: A131_RS02765 and A131_RS02755 and (A131_RS02745 or A131_RS02750) and A131_RS02760

108. Pantothenate sodium symporter (PNTOt4)
   Sodium [extracellular] + (R)-Pantothenate [extracellular] → Sodium [cytoplasm] + (R)-Pantothenate [cytoplasm]

109. L-proline transport via ABC system (PROabc)
   ATP [cytoplasm] + H2O [cytoplasm] + L-proline [extracellular] → ADP [cytoplasm] + H+ [cytoplasm] + phosphate [cytoplasm] + L-proline [cytoplasm]
   Genes: A131_RS02600 or A131_RS02595

110. Putrescine-ABC transport (PTRCabc), EC 3.6.3.31
   ATP [cytoplasm] + H2O [cytoplasm] + Putrescine [extracellular] → ADP [cytoplasm] + H+ [cytoplasm] + phosphate [cytoplasm] + Putrescine [cytoplasm]
   Genes: A131_RS07890 and A131_RS07895 and unknown genes and A131_RS07900 and unknown gene and A131_RS07905

111. Pyridoxal transport via ECF transporter (PYDXabc)
   ATP [cytoplasm] + H2O [cytoplasm] + Pyridoxal [extracellular] → ADP [cytoplasm] + H+ [cytoplasm] + phosphate [cytoplasm] + Pyridoxal [cytoplasm]

112. Ubiquinone-8 uptake via ABC transporter (Q8abc)
   ATP [cytoplasm] + H2O [cytoplasm] + Ubiquinone-8 [extracellular] → ADP [cytoplasm] + H+ [cytoplasm] + phosphate [cytoplasm] + Ubiquinone-8 [cytoplasm]

113. riboflavin transport in via proton symport reversible (RIBFLVt2r)
   H+ [extracellular] + Riboflavin [extracellular] ⇌ H+ [cytoplasm] + Riboflavin [cytoplasm]
   Genes: A131_RS01385

114. salicin transport via PEP:Pyr PTS (SALCpts)
   Phosphoenolpyruvate [cytoplasm] + Salicin [extracellular] → Pyruvate [cytoplasm] + Salicin 6-phosphate [cytoplasm]
   Genes: (A131_RS08275 or A131_RS09060) and unknown gene and (A131_RS08275 or A131_RS09060) and (A131_RS08275 or A131_RS09060) and A131_RS04405

115. D sorbitol transport via PEPPyr PTS (SBTpts)
   Phosphoenolpyruvate [cytoplasm] + D-glucitol [extracellular] → Pyruvate [cytoplasm] + D-Sorbitol 6-phosphate [cytoplasm]
   Genes: A131_RS04405 and unknown gene and A131_RS04345 and unknown genes

116. L-serine reversible transport via proton symport (SERt2r)
   H+ [extracellular] + L-serine [extracellular] ⇌ H+ [cytoplasm] + L-serine [cytoplasm]
   Genes: A131_RS06875 or A131_RS08945

117. sulfate transport in via proton symport (SO4t2)
   H+ [extracellular] + sulfate [extracellular] ⇌ H+ [cytoplasm] + sulfate [cytoplasm]

118. spermidine transport via ABC system (SPMDabc), EC 3.6.3.31
   ATP [cytoplasm] + H2O [cytoplasm] + Spermidine [extracellular] → ADP [cytoplasm] + H+ [cytoplasm] + phosphate [cytoplasm] + Spermidine [cytoplasm]
   Genes: unknown gene and A131_RS07905 and unknown gene and A131_RS07900 and A131_RS07895 and A131_RS07890 and unknown gene

119. stachyose transport via ABC system (import) (STYSabc)
   ATP [cytoplasm] + H2O [cytoplasm] + Stachyose [extracellular] → ADP [cytoplasm] + H+ [cytoplasm] + phosphate [cytoplasm] + Stachyose [cytoplasm]

120. succinate transport via proton symport (SUCCt2r)
   H+ [extracellular] + Succinate [extracellular] ⇌ H+ [cytoplasm] + Succinate [cytoplasm]

121. sucrose transport via PEP:Pyr PTS (SUCpts), EC 2.7.1.69
   Phosphoenolpyruvate [cytoplasm] + Sucrose [extracellular] → Pyruvate [cytoplasm] + Sucrose 6-phosphate [cytoplasm]
   Genes: (A131_RS08390 or A131_RS03220) and A131_RS04405 and unknown gene and (A131_RS03220 or A131_RS08390)

122. thiamine transport via ABC system (THMabc)
   ATP [cytoplasm] + H2O [cytoplasm] + Thiamin [extracellular] → ADP [cytoplasm] + H+ [cytoplasm] + phosphate [cytoplasm] + Thiamin [cytoplasm]
   Genes: A131_RS07030 and A131_RS07025 and unknown gene

123. L-threonine reversible transport via proton symport (THRt2r)
   H+ [extracellular] + L-threonine [extracellular] ⇌ H+ [cytoplasm] + L-threonine [cytoplasm]

124. trehalose transport via PEP:Pyr PTS (TREpts), EC 2.7.1.69
   Phosphoenolpyruvate [cytoplasm] + Trehalose [extracellular] → Pyruvate [cytoplasm] + alpha,alpha-Trehalose 6-phosphate [cytoplasm]
   Genes: unknown gene and A131_RS04405 and A131_RS02820 and A131_RS02820

125. L-tryptophan reversible transport via proton symport (TRPt2r)
   H+ [extracellular] + L-tryptophan [extracellular] ⇌ H+ [cytoplasm] + L-tryptophan [cytoplasm]

126. L-tyrosine reversible transport via proton symport (TYRt2r)
   H+ [extracellular] + L-tyrosine [extracellular] ⇌ H+ [cytoplasm] + L-tyrosine [cytoplasm]

127. uracil transport in via proton symport (URAt2)
   H+ [extracellular] + uracil [extracellular] → H+ [cytoplasm] + uracil [cytoplasm]
   Genes: A131_RS06740

128. Urea Transport via Facilitate Diffusion (UREAt)
   Urea [extracellular] ⇌ Urea [cytoplasm]

129. L-valine reversible transport via proton symport (VALt2r)
   H+ [extracellular] + L-valine [extracellular] ⇌ H+ [cytoplasm] + L-valine [cytoplasm]
   Genes: A131_RS08885 or A131_RS01120

130. xanthine transport in via proton symport (XANt2r)
   H+ [extracellular] + Xanthine [extracellular] ⇌ H+ [cytoplasm] + Xanthine [cytoplasm]
   Genes: WP_003647880.1 or A131_RS04055

131. Major Facilitator(MFS) TCDB:2.A.1.14.6 (r2137)
   Chloride [extracellular] ⇌ Chloride [cytoplasm]

132. 7-Aminoclonazepam transport, reversible, hypothetical reaction (t7ACZP)
   7-Aminoclonazepam [extracellular] ⇌ 7-Aminoclonazepam [cytoplasm]

133. 7-Amino Nitrozepam transport, reversible, hypothetical reaction (tANZP)
   7-Amino Nitrozepam [extracellular] ⇌ 7-Amino Nitrozepam [cytoplasm]

134. Chloramphenicol transport, reversible, hypothetical reaction (tCAP)
   Chloramphenicol [extracellular] ⇌ Chloramphenicol [cytoplasm]

135. Clonazepam transport, reversible, hypothetical reaction (tCZP)
   Clonazepam [extracellular] ⇌ Clonazepam [cytoplasm]

136. Nitrosochloramphenicol transport, reversible, hypothetical reaction (tNCAP)
   Nitrosochloramphenicol [extracellular] ⇌ Nitrosochloramphenicol [cytoplasm]

137. Nitrazepam transport, reversible, hypothetical reaction (tNZP)
   Nitrazepam, Benzalin, Neozepam [extracellular] ⇌ Nitrazepam, Benzalin, Neozepam [cytoplasm]

138. Copper transport via ABC system (Cuabc), EC 3.6.3.4
   ATP [cytoplasm] + Cu2+ [extracellular] + H2O [cytoplasm] → ADP [cytoplasm] + Cu2+ [cytoplasm] + H+ [cytoplasm] + phosphate [cytoplasm]
   Genes: A131_RS08735 or A131_RS05700 or A131_RS00970

139. Copper export via ATPase (Cut1), EC 3.6.3, 3.6.3.4
   ATP [cytoplasm] + Cu2+ [cytoplasm] + H2O [cytoplasm] → ADP [cytoplasm] + Cu2+ [extracellular] + H+ [cytoplasm] + phosphate [cytoplasm]
   Genes: A131_RS00970 or A131_RS05700 or A131_RS08735

140. magnesium transport via ABC system (MG2abc), EC 3.6.3.2
   ATP [cytoplasm] + H2O [cytoplasm] + magnesium [extracellular] → ADP [cytoplasm] + H+ [cytoplasm] + magnesium [cytoplasm] + phosphate [cytoplasm]

141. magnesium transport in/out via permease (no H+) (MGt5)
   magnesium [cytoplasm] ⇌ magnesium [extracellular]
   Genes: A131_RS05425 or A131_RS05545

142. D-ribose transport out via ABC system (RIBABCte)
   ATP [cytoplasm] + H2O [cytoplasm] + D-ribose [cytoplasm] → ADP [cytoplasm] + H+ [cytoplasm] + phosphate [cytoplasm] + D-ribose [extracellular]
   Genes: unknown gene and A131_RS00390 and unknown genes

143. D-ribose transport via ABC system (RIBabc), EC 3.6.3.17
   ATP [cytoplasm] + H2O [cytoplasm] + D-ribose [extracellular] → ADP [cytoplasm] + H+ [cytoplasm] + phosphate [cytoplasm] + D-ribose [cytoplasm]
   Genes: unknown genes and A131_RS00390) or A131_RS00395

Genes: A131_RS06220, A131_RS04405, A131_RS06820, A131_RS01960, A131_RS01950, A131_RS01965, A131_RS02190, A131_RS01940, A131_RS08965, A131_RS01945, A131_RS09060, A131_RS08275, A131_RS04105, A131_RS00970, A131_RS05700, A131_RS08735, A131_RS03560, A131_RS08810, A131_RS04220, A131_RS06525, A131_RS02650, A131_RS06280, A131_RS04745, A131_RS06550, A131_RS04225, A131_RS05545, A131_RS05425, A131_RS06875, A131_RS08945, A131_RS00390, A131_RS06040, A131_RS08690, A131_RS09230, A131_RS08685, A131_RS02840, A131_RS02860, A131_RS02850, A131_RS02600, A131_RS02595, A131_RS05895, A131_RS08145, A131_RS08155, A131_RS06690, A131_RS05775, A131_RS05760, A131_RS05750, A131_RS08885, A131_RS01120, A131_RS06795, A131_RS03490, A131_RS06790, A131_RS03495, A131_RS06075, A131_RS04095, A131_RS04090, A131_RS04100, A131_RS08465, A131_RS08475, A131_RS02910, A131_RS05815, A131_RS08500, A131_RS08470, A131_RS01610, A131_RS01620, A131_RS06400, A131_RS08730, WP_003646869.1, A131_RS02765, A131_RS02755, A131_RS02745, A131_RS02750, A131_RS02760, A131_RS07890, A131_RS07895, A131_RS07900, A131_RS07905, A131_RS01385, A131_RS00395, A131_RS04345, A131_RS08390, A131_RS03220, A131_RS07030, A131_RS07025, A131_RS02820, A131_RS06740, WP_003647880.1, A131_RS04055, A131_RS06070, A131_RS06065, A131_RS06060, A131_RS07840, A131_RS02735